Organism: Bos taurus
Category: Metabolite Pathway / Metabolic
Propagated by homology from SMP0026915

Description
A triglyceride (TG, triacylglycerol, TAG, or triacylglyceride) is an ester derived from glycerol and three fatty acids. Triglycerides are the main constituents of body fat in humans and other animals, as well as vegetable fat. They are also present in the blood to enable the bidirectional transference of adipose fat and blood glucose from the liver, and are a major component of human skin oils. (Wikipedia) De novo biosynthesis of triglycerides is also known as the phosphatidic acid pathway, and it is mainly associated with the liver and adipose tissue. All membrane-localized enzymes are coloured dark green in the image. First, dihydroxyacetone phosphate (or glycerone phosphate) from glycolysis is used by the cytosolic enzyme glycerol-3-phosphate dehydrogenase [NAD(+)] to synthesize sn-glycerol 3-phosphate. Second, the mitochondrial outer membrane enzyme glycerol-3-phosphate acyltransferase esterifies an acyl-group to the sn-1 position of sn-glycerol 3-phosphate to form 1-acyl-sn-glycerol 3-phosphate (lysophosphatidic acid or LPA). The next three steps are localized to the endoplasmic reticulum membrane. The enzyme 1-acyl-sn-glycerol-3-phosphate acyltransferase converts LPA into phosphatidic acid (1,2-diacyl-sn-glycerol 3-phosphate) by esterifying an acyl-group to the sn-2 position of the glycerol backbone. Next, magnesium-dependent phosphatidate phosphatase catalyzes the conversion of phosphatidic acid into diacylglycerol. Last, the enzyme diacylglycerol O-acyltransferase synthesizes triacylglycerol from diacylglycerol and a fatty acyl-CoA.

Reactions among these elements
1. PA(10:0/16:0) + Water => DG(10:0/16:0/0:0) + Phosphate; catalysed by Phosphatidate phosphatase
2. DG(10:0/16:0/0:0) + Heneicosanoyl-CoA => TG(10:0/16:0/21:0) + Coenzyme A; catalysed by Diacylglycerol O-acyltransferase
3. Dihydroxyacetone phosphate + NADH => Glycerol 3-phosphate + NAD; catalysed by Glycerol-3-phosphate dehydrogenase [NAD(+)], cytoplasmic (GPD1)
4. Decanoyl-CoA + Glycerol 3-phosphate => Coenzyme A + LysoPA(10:0/0:0); catalysed by Glycerol-3-phosphate acyltransferase (GNPAT), glycerol-3-phosphate acyltransferase

Proteins
Glycerol-3-phosphate dehydrogenase [NAD(+)], cytoplasmic (GPD1, Q5EA88)

Metabolites
Coenzyme A; Decanoyl-CoA; DG(10:0/16:0/0:0); Dihydroxyacetone phosphate; Glycerol 3-phosphate; Heneicosanoyl-CoA; Hydrogen Ion; LysoPA(10:0/0:0); NAD; NADH; PA(10:0/16:0); Phosphate; TG(10:0/16:0/21:0); Water

References
PMID 16305752, PMID 16276094, PMID 11860120, PMID 19393038, PMID 11827942, PMID 12077321

Pathway: De Novo Triacylglycerol Biosynthesis TG(10:0/16:0/21:0) (SMP0158718)